762209.0 (lanl/friendlyNets): Ubiquinone and other terpenoid-quinone biosynthesis
Organism: Bifidobacterium callitrichos
11 reactions and 7 genes.
The model file names no subsystems; reactions are grouped by the subsystem or pathway that their identifiers have in BiGG, VMH, KEGG or MetaCyc, so a group may be only a fragment of its pathway.

1. L-Tyrosine:2-oxoglutarate aminotransferase (rxn00527_c0), EC 2.6.1.1, 2.6.1.5, 2.6.1.57
   2-Oxoglutarate + L-Tyrosine ⇌ L-Glutamate + p-hydroxyphenylpyruvate  (cytosol)
   Genes: EMB92_RS10435 [WP_140445723.1] or EMB92_RS03045 [WP_150393723.1] or EMB92_RS03300 [WP_150393742.1] or EMB92_RS02090 [WP_150393615.1] or EMB92_RS05315 [WP_150394031.1] or EMB92_RS09845 [WP_043167366.1] or EMB92_RS08210 [WP_043166356.1] or EMB92_RS09845 [WP_043167366.1] or EMB92_RS09845 [WP_043167366.1]

2. chorismate pyruvate-lyase (4-hydroxybenzoate-forming) (rxn00966_c0), EC 4.1.3.40
   Chorismate → 4-Hydroxybenzoate + Pyruvate  (cytosol)

3. all-trans-octaprenyl-diphosphate:4-hydroxybenzoate 3-octaprenyltransferase (rxn03893_c0), EC 2.5.1.-, 2.5.1.39
   4-Hydroxybenzoate + Farnesylfarnesylgeraniol → 3-Octaprenyl-4-hydroxybenzoate + PPi + H+  (cytosol)

4. Chorismate hydroxymutase (rxn01258_c0), EC 5.4.4.2, 5.4.99.6
   Chorismate → Isochorismate  (cytosol)

5. 2-succinyl-5-enolpyruvyl-6-hydroxy-3-cyclohexene-1-carboxylate synthase (rxn11702_c0), EC 2.2.1.9
   Isochorismate + 2-Oxoglutarate + H+ → CO2 + 2-Succinyl-5-enolpyruvyl-6-hydroxy-3-cyclohexene-1-carboxylate  (cytosol)

6. 2-succinyl-6-hydroxy-2,4-cyclohexadiene-1-carboxylate synthase (rxn11703_c0), EC 4.2.99.20
   2-Succinyl-5-enolpyruvyl-6-hydroxy-3-cyclohexene-1-carboxylate → SHCHC + Pyruvate  (cytosol)

7. (1R,6R)-6-hydroxy-2-succinylcyclohexa-2,4-diene-1-carboxylate hydrolyase (2-succinylbenzoate-forming) (rxn02832_c0), EC 4.2.1.113
   SHCHC → H2O + Succinylbenzoate  (cytosol)

8. O-Succinylbenzoate:CoA ligase (AMP-forming) (rxn02831_c0), EC 6.2.1.26
   Succinylbenzoate + ATP + CoA → PPi + AMP + H+ + Succinylbenzoyl-CoA  (cytosol)

9. rxn03396 (rxn03396_c0), EC 1.14.13.-
   2-Octaprenyl-6-methoxyphenol + NADPH + O2 → H2O + NADP + H+ + 2-Octaprenyl-6-methoxy-1,4-benzoquinone  (cytosol)

10. rxn03397_c0, EC 2.1.1.201
   2-Octaprenyl-6-methoxy-1,4-benzoquinone + S-Adenosyl-L-methionine → 2-Octaprenyl-3-methyl-6-methoxy-1,4-benzoquinone + S-Adenosyl-homocysteine + H+  (cytosol)

11. 2-Octaprenyl-3-methyl-6-methoxy-1,4-benzoquinone ,NADPH2:oxygen oxidoreductase (rxn04139_c0), EC 1.14.13.-
   NADPH + O2 + H+ + 2-Octaprenyl-3-methyl-6-methoxy-1,4-benzoquinone → 2-Octaprenyl-3-methyl-5-hydroxy-6-methoxy-1,4-benzoquinone + H2O + NADP  (cytosol)